# Arginine biosynthesis - Synechococcus sp. WH 7803
KEGG pathway syx00220
Organism: Synechococcus sp. WH 7803 (Prokaryotes > Bacteria > Cyanobacteriota > Synechococcus)
Genes are placed on KEGG's reference pathway by orthology. The organism may not use every step.
Class: Metabolism > Amino acid metabolism

Ornithine biosynthesis, glutamate => ornithine (module M00028, complete in this genome)
Step 1: L-Glutamate => N-Acetyl-L-glutamate. Acetyl-CoA + L-Glutamate <=> CoA + N-Acetyl-L-glutamate (R00259, EC 2.3.1.1). Catalysed by glutamate N-acetyltransferase / amino-acid N-acetyltransferase: argJ (SynWH7803_2383).
Step 2: N-Acetyl-L-glutamate => N-Acetyl-L-glutamate 5-phosphate. ATP + N-Acetyl-L-glutamate <=> ADP + N-Acetyl-L-glutamate 5-phosphate (R02649, EC 2.7.2.8). Catalysed by acetylglutamate kinase: argB (SynWH7803_0614).
Step 3: N-Acetyl-L-glutamate 5-phosphate => N-Acetyl-L-glutamate 5-semialdehyde. N-Acetyl-L-glutamate 5-semialdehyde + Orthophosphate + NADP+ <=> N-Acetyl-L-glutamate 5-phosphate + NADPH + H+ (R03443, EC 1.2.1.38). Catalysed by N-acetyl-gamma-glutamyl-phosphate reductase: argC (SynWH7803_1253).
Step 4: N-Acetyl-L-glutamate 5-semialdehyde => N-Acetylornithine. N-Acetylornithine + 2-Oxoglutarate <=> N-Acetyl-L-glutamate 5-semialdehyde + L-Glutamate (R02283, EC 2.6.1.11). Catalysed by acetylornithine/N-succinyldiaminopimelate aminotransferase: argD (SynWH7803_1747).
Step 5: N-Acetylornithine <=> L-Ornithine. N-Acetylornithine + L-Glutamate <=> L-Ornithine + N-Acetyl-L-glutamate (R02282, EC 2.3.1.35). Catalysed by glutamate N-acetyltransferase / amino-acid N-acetyltransferase: argJ.

Arginine biosynthesis, ornithine => arginine (module M00844, complete in this genome)
Step 1: Carbamoyl phosphate + L-Ornithine => L-Citrulline. Carbamoyl phosphate + L-Ornithine <=> Orthophosphate + L-Citrulline (R01398, EC 2.1.3.3). Catalysed by ornithine carbamoyltransferase: argF (SynWH7803_1688).
Step 2: L-Citrulline + L-Aspartate => N-(L-Arginino)succinate. ATP + L-Citrulline + L-Aspartate <=> AMP + Diphosphate + N-(L-Arginino)succinate (R01954, EC 6.3.4.5). Catalysed by argininosuccinate synthase: argG (SynWH7803_2519).
Step 3: N-(L-Arginino)succinate => L-Arginine + Fumarate. N-(L-Arginino)succinate <=> Fumarate + L-Arginine (R01086, EC 4.3.2.1). Catalysed by argininosuccinate lyase: argH (SynWH7803_0013).

Ornithine-ammonia cycle (module M00978, partly present)
Step 1: Ammonia => L-Glutamine. ATP + L-Glutamate + Ammonia <=> ADP + Orthophosphate + L-Glutamine (R00253, EC 6.3.1.2). Catalysed by glutamine synthetase: glnAI (SynWH7803_1347), glnN (SynWH7803_1458), glnAIII (SynWH7803_2387).
Step 2: L-Glutamine => Carbamoyl phosphate. 2 ATP + L-Glutamine + HCO3- + H2O <=> 2 ADP + Orthophosphate + L-Glutamate + Carbamoyl phosphate (R00575, EC 6.3.5.5). Catalysed by carbamoyl-phosphate synthase large subunit: carB (SynWH7803_1429); carbamoyl-phosphate synthase small subunit: carA (SynWH7803_1061).
Step 3: Carbamoyl phosphate => L-Citrulline. Reaction R01398 (argF), as in step 1 of module M00844.
Step 4: L-Citrulline => N-(L-Arginino)succinate. Reaction R01954 (argG), as in step 2 of module M00844.
Step 5: N-(L-Arginino)succinate => L-Arginine. Reaction R01086 (argH), as in step 3 of module M00844.
Step 6: L-Arginine => CO2 + Ammonia. Reaction R13308. No gene is listed for this step.

Further reactions
L-Glutamine => Ammonia. L-Glutamine + H2O <=> L-Glutamate + Ammonia (R00256, EC 3.5.1.2, 6.3.5.5). Catalysed by carbamoyl-phosphate synthase large subunit: carB; carbamoyl-phosphate synthase small subunit: carA; phosphoribosylformylglycinamidine synthase subunit PurQ / glutaminase: purQ (SynWH7803_1142).
2-Oxoglutarate => L-Glutamate. L-Aspartate + 2-Oxoglutarate <=> Oxaloacetate + L-Glutamate (R00355, EC 2.6.1.1). Catalysed by aspartate aminotransferase: aspC (SynWH7803_1472).

Modules complete in this genome
Ornithine biosynthesis, glutamate => ornithine (M00028)
Arginine biosynthesis, ornithine => arginine (M00844)
